3-dehydroquinate biosynthesis II (archaea) in Methanosphaera stadtmanae DSM 3091
Subsystem of Generated by homology with MetaCyc database (JunGeng/Microbiota-D3), a genome-scale metabolic model of Methanosphaera stadtmanae DSM 3091. It holds 5 reactions and 5 genes.

1. aspartate kinase;aspartokinase, EC 2.7.2.4
   ATP + L-aspartate => ADP + L-aspartyl-4-phosphate  (system)
   Genes: MSP_RS00530 [WP_011405725.1]

2. aspartate semialdehyde dehydrogenase;aspartate-beta-semialdehyde dehydrogenase;aspartate-semialdehyde dehydrogenase, EC 1.2.1.11
   L-aspartate 4-semialdehyde + NADP+ + phosphate <=> L-aspartyl-4-phosphate + NADPH + H+  (system)
   Genes: asd [WP_011405728.1]

3. D-glyceraldehyde-3-phosphate phospholyase
   D-glyceraldehyde 3-phosphate => enolaldehyde + phosphate  (system)
   Genes: tpiA [WP_011406953.1]

4. 2-amino-3,7-dideoxy-D-threo-hept-6-ulosonate synthase, EC 2.2.1.10
   6-deoxy-5-ketofructose 1-phosphate + L-aspartate 4-semialdehyde => 2-amino-3,7-dideoxy-D-threo-hept-6-ulosonate + hydroxypyruvaldehyde phosphate  (system)
   Genes: MSP_RS00450 [WP_011405709.1]

5. dehydroquinate synthase, EC 1.4.1.24
   2-amino-3,7-dideoxy-D-threo-hept-6-ulosonate + NAD+ + H2O => ammonium + 3-dehydroquinate + NADH + H+  (system)
   Genes: MSP_RS00445 [WP_011405708.1]
   Evidence: PMID 15182204, 17010158